One subsystem of Halo_GEM_v2 (Halo-GEM), a genome-scale metabolic model of an organism that the file does not name: 6 reactions and 13 genes.

- (S)-3-hydroxy-isobutanoate + Nicotinamide adenine dinucleotide → (S)-methylmalonate-semialdehyde + Nicotinamide adenine dinucleotide - reduced + H+ in the cytosol. 3-hydroxyisobutyrate dehydrogenase (EC 1.1.1.31), encoded by TD01GL002193.
- (S)-methylmalonate-semialdehyde + Coenzyme A + H2O + Nicotinamide adenine dinucleotide → hydrogencarbonate + Nicotinamide adenine dinucleotide - reduced + Propanoyl-CoA + H+ in the cytosol. methylmalonate-semialdehyde dehydrogenase (EC 1.2.1.27), encoded by TD01GL002757.
- 2-Oxoglutarate + (S)-3-amino-2-methylpropanoate ⇌ (S)-methylmalonate-semialdehyde + L-Glutamate in the cytosol. 4-aminobutyrate aminotransferase, mitochondrial (EC 2.6.1.22), encoded by TD01GL002450 or TD01GL000876 or TD01GL000279 or TD01GL003508 or TD01GL003369 or TD01GL000712.
- (S)-3-hydroxy-isobutanoyl-CoA ⇌ H2O + methylacrylyl-CoA in the cytosol. enoyl-CoA hydratase;3-hydroxy-isobutyryl-CoA hydro-lyase (EC 4.2.1.17), encoded by TD01GL002194.
- 3-Methyl-2-oxobutanoate + Coenzyme A + Nicotinamide adenine dinucleotide → CO2 + isobutanoyl-CoA + Nicotinamide adenine dinucleotide - reduced in the cytosol. 2-oxoisovalerate dehydrogenase;3-methyl-2-oxobutanoate dehydrogenase (EC 1.2.1.25), encoded by TD01GL001060 or TD01GL000554.
- ETF-Oxidized + isobutanoyl-CoA + H+ → ETF-Reduced + methylacrylyl-CoA in the cytosol. isobutyryl-CoA:FAD oxidoreductase (EC 1.3.8.5), encoded by TD01GL001317 or TD01GL002195.

Genes: TD01GL002757, TD01GL002193, TD01GL002194, TD01GL001060, TD01GL000554, TD01GL001317, TD01GL002195, TD01GL002450, TD01GL000876, TD01GL000279, TD01GL003508, TD01GL003369, TD01GL000712

Subsystem: L-valine degradation I